Nitrotoluene degradation in Gluconacetobacter diazotrophicus (strain ATCC 49037 / DSM 5601 / PAl5)
Subsystem of Path2Models BMID000000141568, a genome-scale metabolic model of Gluconacetobacter diazotrophicus (strain ATCC 49037 / DSM 5601 / PAl5). It holds 3 reactions and 1 gene.
The model assigns no subsystems; reactions are grouped by the KEGG pathway of their KEGG reaction, so a group may be only a fragment of its pathway. Arrows are two-way because the pipeline did not curate directions.

1. R08042, EC 1.-.-.-
   H2O + 2-hydroxylamino-4,6-dinitrotoluene + 2 NAD(+) <-> 2 H(+) + 2 NADH(2-) + 2,4,6-trinitrotoluene  (intracellular)
   Genes: GDI_2773
   KEGG R08042

2. R08017, EC 1.-.-.-
   2 H(+) + 2 NADH(2-) + 2,4,6-trinitrotoluene <-> 4-hydroxylamino-2,6-dinitrotoluene + H2O + 2 NAD(+)  (intracellular)
   Genes: GDI_2773
   KEGG R08017

3. R08014, EC 1.-.-.-, 1.7.1.-
   2 H(+) + 2,4,6-trinitrotoluene + 2 NADPH <-> 4-hydroxylamino-2,6-dinitrotoluene + H2O + 2 NADP(+)  (intracellular)
   Genes: GDI_2773
   KEGG R08014